One subsystem of E. coli iJR904 (bioasp/meneco-pp), a genome-scale metabolic model of an organism or community that the file does not name: 92 reactions.
The model file names no subsystems; reactions are grouped by the subsystem or pathway that their identifiers have in BiGG, VMH, KEGG or MetaCyc, so a group may be only a fragment of its pathway.

reaction | equation | compartment | EC | gene rule | PMID
2',3'-cyclic-nucleotide phosphodiesterase (UMP) (periplasm) | 2',3'-Cyclic UMP + H2O -> 3 UMP C9H11N2O9P + H+ | periplasm | 3.1.4.16 | - | -
3'-nucleotidase (UMP) (periplasm) | 3 UMP C9H11N2O9P + H2O -> Phosphate + Uridine | periplasm | 3.1.3.6 | - | -
2',3'-cyclic-nucleotide phosphodiesterase (AMP) (periplasm) | 2',3'-Cyclic AMP + H2O -> 3 AMP C10H12N5O7P + H+ | periplasm | 3.1.4.16 | - | -
3'-nucleotidase (AMP) (periplasm) | 3 AMP C10H12N5O7P + H2O -> Adenosine + Phosphate | periplasm | 3.1.3.6 | - | -
2',3'-cyclic-nucleotide phosphodiesterase (GMP) (periplasm) | 2',3'-Cyclic GMP + H2O -> Guanosine 3 phosphate C10H12N5O8P + H+ | periplasm | 3.1.4.16 | - | -
3'-nucleotidase (GMP) (periplasm) | Guanosine 3 phosphate C10H12N5O8P + H2O -> Guanosine + Phosphate | periplasm | 3.1.3.6 | - | -
3'-nucleotidase (CMP) (periplasm) | 3 CMP C9H12N3O8P + H2O -> Phosphate + Cytidine | periplasm | 3.1.3.6 | - | -
Adenosine deaminase | Adenosine + H+ + H2O -> Inosine + Ammonium | cytosol | 3.5.4.4 | - | -
Inosine hydrolase | H2O + Inosine -> Hypoxanthine + rib-D | cytosol | 3.2.2.1, 3.2.2.2, 3.2.2.8 | - | -
Purine-nucleoside phosphorylase (Inosine) | Inosine + Phosphate <-> Hypoxanthine + Alpha-D-Ribose 1-phosphate | cytosol | 2.4.2.1, 2.4.2.15 | - | -
Purine-nucleoside phosphorylase (Deoxyinosine) | Deoxyinosine + Phosphate <-> Hypoxanthine + 2-Deoxy-D-ribose 1-phosphate | cytosol | 2.4.2.1, 2.4.2.4 | - | -
Thymidine phosphorylase | Phosphate + Thymidine C10H14N2O5 <-> Thymine C5H6N2O2 + 2-Deoxy-D-ribose 1-phosphate | cytosol | 2.4.2.2, 2.4.2.4 | - | -
Purine-nucleoside phosphorylase (Guanosine) | Guanosine + Phosphate <-> Alpha-D-Ribose 1-phosphate + Guanine | cytosol | 2.4.2.1, 2.4.2.15 | - | -
Guanine phosphoribosyltransferase | Guanine + 5-Phospho-alpha-D-ribose 1-diphosphate -> GMP C10H12N5O8P + Diphosphate | cytosol | 2.4.2.22, 2.4.2.7, 2.4.2.8 | - | -
Purine-nucleoside phosphorylase (Xanthosine) | Phosphate + Xanthosine <-> Alpha-D-Ribose 1-phosphate + Xanthine | cytosol | 2.4.2.-, 2.4.2.1 | - | -
Pyrimidine-nucleoside phosphorylase (uracil) | Phosphate + Uridine <-> Alpha-D-Ribose 1-phosphate + Uracil | cytosol | 2.4.2.2, 2.4.2.3 | - | -
Dihydrouracil dehydrogenase (NAD) | 5,6-dihydrouracil + NAD+ <-> H+ + Uracil + NADH | cytosol | 1.3.1.1 | - | -
Pyrimidine oxygenase | H+ + NADH + O2 + Uracil -> Ureidoacrylate peracid + NAD+ | cytosol | - | - | -
Peroxyureidoacrylate hydrolase | H2O + Ureidoacrylate peracid -> H+ + Carbamate + Peroxyaminoacrylate | cytosol | 3.5.1.110 | - | -
Carbamate deaminase | Carbamate + 2 H+ -> CO2 + Ammonium | cytosol | 3.5.1.110, 4.2.1.104 | - | -
Uracil phosphoribosyltransferase | 5-Phospho-alpha-D-ribose 1-diphosphate + Uracil -> UMP C9H11N2O9P + Diphosphate | cytosol | 2.4.2.9 | - | -
5'-nucleotidase (UMP) | H2O + UMP C9H11N2O9P -> Uridine + Phosphate | cytosol | 3.1.3.5 | - | -
Uridine kinase (GTP:Uridine) | GTP C10H12N5O14P3 + Uridine -> H+ + UMP C9H11N2O9P + GDP C10H12N5O11P2 | cytosol | 2.7.1.48 | - | -
UMP kinase | ATP C10H12N5O13P3 + UMP C9H11N2O9P <-> ADP C10H12N5O10P2 + UDP C9H11N2O12P2 | cytosol | 2.7.4.14, 2.7.4.22, 2.7.4.4 | - | -
Nucleoside-diphosphate kinase (ATP:UDP) | ATP C10H12N5O13P3 + UDP C9H11N2O12P2 <-> ADP C10H12N5O10P2 + UTP C9H11N2O15P3 | cytosol | 2.7.4.6 | - | -
Nucleoside triphosphate pyrophosphorylase (utp) | H2O + UTP C9H11N2O15P3 -> H+ + UMP C9H11N2O9P + Diphosphate | cytosol | 3.6.1.8, 3.6.1.9 | - | -
Ribonucleoside-triphosphate reductase (UTP) (flavodoxin) | 2 Flavodoxin reduced + 2 H+ + UTP C9H11N2O15P3 -> 2 Flavodoxin semi oxidized + H2O + DUTP C9H11N2O14P3 | cytosol | - | - | -
Ribonucleoside-diphosphate reductase (UDP) | Reduced thioredoxin + UDP C9H11N2O12P2 -> H2O + Oxidized thioredoxin + DUDP C9H11N2O11P2 | cytosol | 1.17.4.1 | - | -
Xanthine dehydrogenase | H2O + NAD+ + Xanthine -> Urate C5H4N4O3 + H+ + NADH | cytosol | 1.17.1.4 | - | -
Xanthine phosphoribosyltransferase | 5-Phospho-alpha-D-ribose 1-diphosphate + Xanthine -> Diphosphate + Xanthosine 5'-phosphate | cytosol | 2.4.2.22, 2.4.2.8 | - | -
5'-nucleotidase (XMP) | H2O + Xanthosine 5'-phosphate -> Xanthosine + Phosphate | cytosol | 3.1.3.5 | - | -
Adenylate kinase | AMP C10H12N5O7P + ATP C10H12N5O13P3 <-> 2 ADP C10H12N5O10P2 | cytosol | 2.7.4.3 | - | -
Adenylate cyclase | ATP C10H12N5O13P3 -> CAMP C10H11N5O6P + Diphosphate | cytosol | 4.6.1.1 | - | -
ADPribose diphosphatase | ADPribose C15H21N5O14P2 + H2O -> 2 H+ + Alpha-D-Ribose 5-phosphate + AMP C10H12N5O7P | cytosol | 3.6.1.13 | - | -
AMP nucleosidase | AMP C10H12N5O7P + H2O -> Alpha-D-Ribose 5-phosphate + Adenine | cytosol | 3.2.2.4 | - | -
Adenine phosphoribosyltransferase | Adenine + 5-Phospho-alpha-D-ribose 1-diphosphate -> Diphosphate + AMP C10H12N5O7P | cytosol | 2.4.2.7, 2.4.2.8 | - | -
Ap4A synthetase | 2 ATP C10H12N5O13P3 + H+ -> Diphosphate + P1,P4-Bis(5'-adenosyl) tetraphosphate | cytosol | 2.7.7 | - | -
Ap4A hydrolase | P1,P4-Bis(5'-adenosyl) tetraphosphate + H2O -> 2 ADP C10H12N5O10P2 + 2 H+ | cytosol | 3.6.1.41 | - | -
Ap5A hydrolase | P1,P5-Bis(5'-adenosyl) pentaphosphate + H2O -> ATP C10H12N5O13P3 + ADP C10H12N5O10P2 + 2 H+ | cytosol | 3.6.1.61 | - | -
ATP amine hydrolysis (spontaneous) | ATP C10H12N5O13P3 + H+ + H2O -> ITP C10H11N4O14P3 + Ammonium | cytosol | 3.5.4.17, 3.5.4.18 | - | -
Adentylate kinase (ITP) | AMP C10H12N5O7P + ITP C10H11N4O14P3 <-> ADP C10H12N5O10P2 + IDP C10H11N4O11P2 | cytosol | - | - | -
Nucleoside-triphosphatase (ITP) | H2O + ITP C10H11N4O14P3 -> H+ + Phosphate + IDP C10H11N4O11P2 | cytosol | 3.6.1, 3.6.1.5 | - | -
Nucleoside triphosphate pyrophosphorylase (itp) | H2O + ITP C10H11N4O14P3 -> IMP C10H11N4O8P + H+ + Diphosphate | cytosol | 3.6.1.-, 3.6.1.8, 3.6.1.9 | - | -
5'-nucleotidase (IMP) | H2O + IMP C10H11N4O8P -> Inosine + Phosphate | cytosol | 3.1.3.5, 3.1.3.99 | - | -
Deoxycytidine deaminase | Deoxycytidine + H+ + H2O -> Ammonium + Deoxyuridine | cytosol | 3.5.4.5 | - | -
Deoxyuridine kinase (ATP:Deoxyuridine) | ATP C10H12N5O13P3 + Deoxyuridine -> DUMP C9H11N2O8P + ADP C10H12N5O10P2 + H+ | cytosol | 2.7.1.145, 2.7.1.21 | - | -
Thymidylate synthase | DUMP C9H11N2O8P + 5,10-Methylenetetrahydrofolate -> 7,8-Dihydrofolate + DTMP C10H13N2O8P | cytosol | 2.1.1.45 | - | -
Nicotinate-nucleotide adenylyltransferase | ATP C10H12N5O13P3 + H+ + Nicotinate D-ribonucleotide <-> Deamino-NAD+ + Diphosphate | cytosol | 2.7.7.1, 2.7.7.18 | - | -
5'-nucleotidase (XMP) | H2O + Xanthosine 5'-phosphate -> Xanthosine + Phosphate | periplasm | 3.1.3.5 | - | -
5'-nucleotidase (dUMP) | DUMP C9H11N2O8P + H2O -> Phosphate + Deoxyuridine | periplasm | 3.1.3.5, 3.1.3.89 | - | -
5'-nucleotidase (dCMP) | DCMP C9H12N3O7P + H2O -> Phosphate + Deoxycytidine | periplasm | 3.1.3.5, 3.1.3.89 | - | -
5'-nucleotidase (dTMP) | DTMP C10H13N2O8P + H2O -> Thymidine C10H14N2O5 + Phosphate | periplasm | 3.1.3.35, 3.1.3.5, 3.1.3.89 | - | -
5'-nucleotidase (dAMP) | DAMP C10H12N5O6P + H2O -> Phosphate + dad-2 | periplasm | 3.1.3.5, 3.1.3.89 | - | -
5'-nucleotidase (AMP) | AMP C10H12N5O7P + H2O -> Adenosine + Phosphate | periplasm | 3.1.3.5 | - | -
5'-nucleotidase (dGMP) | DGMP C10H12N5O7P + H2O -> Deoxyguanosine + Phosphate | cytosol | 3.1.3.5, 3.1.3.89 | - | -
5'-nucleotidase (dGMP) | DGMP C10H12N5O7P + H2O -> Phosphate + Deoxyguanosine | periplasm | 3.1.3.5, 3.1.3.89 | - | -
Nucleoside-triphosphatase (GTP) | GTP C10H12N5O14P3 + H2O -> H+ + Phosphate + GDP C10H12N5O11P2 | cytosol | 3.6.1.15, 3.6.1.5, 3.6.5.1 | - | -
Nucleoside-triphosphatase (GTP) (periplasm) | GTP C10H12N5O14P3 + H2O -> GDP C10H12N5O11P2 + Phosphate + H+ | periplasm | 3.6.1.15, 3.6.1.5, 3.6.5.1 | - | -
Nucleoside triphosphate pyrophosphorylase (xtp) | H2O + XTP -> H+ + Diphosphate + Xanthosine 5'-phosphate | cytosol | 3.6.1.-, 3.6.1.66 | - | -
Nucleoside triphosphate pyrophosphorylase (gtp) | GTP C10H12N5O14P3 + H2O -> H+ + GMP C10H12N5O8P + Diphosphate | cytosol | 3.6.1.-, 3.6.1.8, 3.6.1.9 | - | -
Nucleoside triphosphate pyrophosphorylase (atp) | ATP C10H12N5O13P3 + H2O -> H+ + Diphosphate + AMP C10H12N5O7P | cytosol | 3.6.1.8, 3.6.1.9 | - | -
Nucleoside triphosphate tripolyhydrolase | GTP C10H12N5O14P3 + H2O -> Guanosine + Inorganic triphosphate | cytosol | - | - | -
Guanosine kinase | ATP C10H12N5O13P3 + Guanosine -> ADP C10H12N5O10P2 + H+ + GMP C10H12N5O8P | cytosol | 2.7.1.73 | - | -
3',5'-cyclic-nucleotide phosphodiesterase | 3',5'-Cyclic GMP + H2O -> H+ + GMP C10H12N5O8P | cytosol | 3.1.4.17, 3.1.4.35 | - | -
Ribonucleoside-diphosphate reductase (ADP) | ADP C10H12N5O10P2 + Reduced thioredoxin -> H2O + Oxidized thioredoxin + DADP C10H12N5O9P2 | cytosol | 1.17.4.1 | - | -
Deoxyadenylate kinase | ATP C10H12N5O13P3 + DAMP C10H12N5O6P <-> ADP C10H12N5O10P2 + DADP C10H12N5O9P2 | cytosol | 2.7.4.11, 2.7.4.13, 2.7.4.3 | - | -
Nucleoside-diphosphate kinase (ATP:dADP) | ATP C10H12N5O13P3 + DADP C10H12N5O9P2 <-> ADP C10H12N5O10P2 + DATP C10H12N5O12P3 | cytosol | 2.7.4.6 | - | -
DATP amine hydrolysis (spontaneous) | DATP C10H12N5O12P3 + H+ + H2O -> DITP(4-) + Ammonium | cytosol | - | - | -
Nucleoside-triphosphatase (dITP) | DITP(4-) + H2O -> DIDP; 2'-deoxyinosine-5'-diphosphate(3-) + H+ + Phosphate | cytosol | - | - | -
Nucleoside triphosphate pyrophosphorylase (ditp) | DITP(4-) + H2O -> H+ + DIMP C10H12N4O7P + Diphosphate | cytosol | 3.6.1.-, 3.6.1.66 | - | -
5'-nucleotidase (dIMP) | DIMP C10H12N4O7P + H2O -> Deoxyinosine + Phosphate | cytosol | - | - | -
Nucleoside triphosphate pyrophosphorylase (datp) | DATP C10H12N5O12P3 + H2O -> H+ + DAMP C10H12N5O6P + Diphosphate | cytosol | 3.6.1.19, 3.6.1.9 | - | -
5'-nucleotidase (dAMP) | DAMP C10H12N5O6P + H2O -> Phosphate + dad-2 | cytosol | 3.1.3.5, 3.1.3.89 | - | -
Deoxyadenosine deaminase | dad-2 + H+ + H2O -> Deoxyinosine + Ammonium | cytosol | 3.5.4.4 | - | -
Ribonucleoside-diphosphate reductase (GDP) | GDP C10H12N5O11P2 + Reduced thioredoxin -> H2O + DGDP C10H12N5O10P2 + Oxidized thioredoxin | cytosol | 1.17.4.1 | - | -
Ribonucleoside-diphosphate reductase (GDP) (glutaredoxin) | GDP C10H12N5O11P2 + Glutaredoxin (reduced) -> H2O + DGDP C10H12N5O10P2 + Glutaredoxin (oxidized) | cytosol | - | - | -
Ribonucleoside-triphosphate reductase (ATP) (flavodoxin) | ATP C10H12N5O13P3 + 2 Flavodoxin reduced + 2 H+ -> 2 Flavodoxin semi oxidized + H2O + DATP C10H12N5O12P3 | cytosol | - | - | -
Ribonucleoside-triphosphate reductase (GTP) (flavodoxin) | 2 Flavodoxin reduced + GTP C10H12N5O14P3 + 2 H+ -> 2 Flavodoxin semi oxidized + H2O + DGTP C10H12N5O13P3 | cytosol | - | - | -
Thymidine kinase (ATP:thymidine) | ATP C10H12N5O13P3 + Thymidine C10H14N2O5 -> ADP C10H12N5O10P2 + H+ + DTMP C10H13N2O8P | cytosol | 2.7.1.145, 2.7.1.21 | - | -
CMP nucleosidase | CMP C9H12N3O8P + H2O -> Cytosine + Alpha-D-Ribose 5-phosphate | cytosol | 3.2.2.10 | - | -
Cytosine deaminase | Cytosine + H+ + H2O -> Ammonium + Uracil | cytosol | 3.5.4.1 | - | -
Cytidine deaminase | Cytidine + H+ + H2O -> Uridine + Ammonium | cytosol | 3.5.4.5 | - | -
Cytidine kinase (GTP) | Cytidine + GTP C10H12N5O14P3 -> H+ + CMP C9H12N3O8P + GDP C10H12N5O11P2 | cytosol | 2.7.1.213, 2.7.1.48 | - | -
Cytidylate kinase (CMP) | ATP C10H12N5O13P3 + CMP C9H12N3O8P <-> ADP C10H12N5O10P2 + CDP C9H12N3O11P2 | cytosol | 2.7.4.14, 2.7.4.25 | - | -
Nucleoside-diphosphate kinase (ATP:CDP) | ATP C10H12N5O13P3 + CDP C9H12N3O11P2 <-> ADP C10H12N5O10P2 + CTP C9H12N3O14P3 | cytosol | 2.7.4.6 | - | -
Nucleoside triphosphate pyrophosphorylase (ctp) | CTP C9H12N3O14P3 + H2O -> H+ + Diphosphate + CMP C9H12N3O8P | cytosol | 3.6.1.65, 3.6.1.8, 3.6.1.9 | - | -
5'-nucleotidase (CMP) | CMP C9H12N3O8P + H2O -> Phosphate + Cytidine | cytosol | 3.1.3.5, 3.1.3.91 | - | -
Ribonucleoside-triphosphate reductase (CTP) (flavodoxin) | CTP C9H12N3O14P3 + 2 Flavodoxin reduced + 2 H+ -> 2 Flavodoxin semi oxidized + H2O + DCTP C9H12N3O13P3 | cytosol | - | - | -
Nucleoside-diphosphate kinase (ATP:dCDP) | ATP C10H12N5O13P3 + DCDP C9H12N3O10P2 <-> ADP C10H12N5O10P2 + DCTP C9H12N3O13P3 | cytosol | 2.7.4.6 | - | -
Nucleoside triphosphate pyrophosphorylase (dctp) | DCTP C9H12N3O13P3 + H2O -> H+ + Diphosphate + DCMP C9H12N3O7P | cytosol | 3.6.1.12, 3.6.1.65, 3.6.1.9 | - | -
Cytidylate kinase (dCMP) | ATP C10H12N5O13P3 + DCMP C9H12N3O7P <-> ADP C10H12N5O10P2 + DCDP C9H12N3O10P2 | cytosol | 2.7.4.13, 2.7.4.14, 2.7.4.25 | - | -
Ribonucleoside-diphosphate reductase (CDP) | CDP C9H12N3O11P2 + Reduced thioredoxin -> DCDP C9H12N3O10P2 + H2O + Oxidized thioredoxin | cytosol | 1.17.4.1 | - | -

Subsystem: Nucleotide Salvage Pathway